Tryptophan metabolism in Lactiplantibacillus plantarum
Subsystem of Lactobacillus plantarum strain RI-265 (Tjmoutinho/Lactobacillus), a genome-scale metabolic model of Lactiplantibacillus plantarum. It holds 4 reactions and 3 genes.
The model file names no subsystems; reactions are grouped by the subsystem or pathway that their identifiers have in BiGG, VMH, KEGG or MetaCyc, so a group may be only a fragment of its pathway.

1. rxn03366, EC 1.2.1.-
   H2O + NADP + 5-(2'-Formylethyl)-4,6-dihydroxypicolinate <-> NADPH + 2 H+ + 5-(2'-Carboxyethyl)-4,6-dihydroxypicolinate  (cytosol)
   Genes: 1590_._622_._peg_._203

2. rxn03365, EC 1.2.1.-
   H2O + NAD + 5-(2'-Formylethyl)-4,6-dihydroxypicolinate <-> NADH + 2 H+ + 5-(2'-Carboxyethyl)-4,6-dihydroxypicolinate  (cytosol)
   Genes: 1590_._622_._peg_._203

3. 2-oxoadipate dehydrogenase complex, EC 1.2.4.2, 1.8.1.4, 2.3.1.61
   NAD + CoA + H+ + 2-Oxoadipate <-> NADH + CO2 + Glutaryl-CoA  (cytosol)
   Genes: 1590_._622_._peg_._3129

4. Indole-3-acetamide amidohydrolase, EC 3.5.1.4
   H2O + Indole-3-acetamide -> NH3 + Indoleacetate  (cytosol)
   Genes: 1590_._622_._peg_._328